Pathway: Fatty acid degradation - Saccharolobus sp. E5-1-F
KEGG pathway sule00071
Organism: Saccharolobus sp. E5-1-F (Prokaryotes > Archaea > Thermoproteota > Saccharolobus)
The steps and any description are KEGG's general ones. This genome's genes are matched to them by orthology.
Class: Metabolism > Lipid metabolism

[beta-Oxidation (module M00087, partly present)]
(1) Palmitoyl-CoA => trans-Hexadec-2-enoyl-CoA. Palmitoyl-CoA + FAD <=> trans-Hexadec-2-enoyl-CoA + FADH2 (R01279, EC 1.3.8.7). Catalysed by acyl-CoA dehydrogenase: GFS03_12005.
(2) trans-Hexadec-2-enoyl-CoA <=> (S)-3-Hydroxyhexadecanoyl-CoA. (S)-3-Hydroxyhexadecanoyl-CoA <=> trans-Hexadec-2-enoyl-CoA + H2O (R04738, EC 4.2.1.17). Catalysed by enoyl-CoA hydratase: GFS03_00940.
(3) (S)-3-Hydroxyhexadecanoyl-CoA <=> 3-Oxopalmitoyl-CoA. Reaction R04737. No gene is listed for this step.
(4) 3-Oxopalmitoyl-CoA <=> Tetradecanoyl-CoA + Acetyl-CoA. Tetradecanoyl-CoA + Acetyl-CoA <=> CoA + 3-Oxopalmitoyl-CoA (R03991, EC 2.3.1.16). Catalysed by acetyl-CoA acyltransferase: GFS03_03000.
(5) Tetradecanoyl-CoA => trans-Tetradec-2-enoyl-CoA. Tetradecanoyl-CoA + FAD <=> trans-Tetradec-2-enoyl-CoA + FADH2 (R03990, EC 1.3.8.7). Catalysed by acyl-CoA dehydrogenase: GFS03_12005.
(6) trans-Tetradec-2-enoyl-CoA <=> (S)-3-Hydroxytetradecanoyl-CoA. (S)-3-Hydroxytetradecanoyl-CoA <=> trans-Tetradec-2-enoyl-CoA + H2O (R04740, EC 4.2.1.17). Catalysed by enoyl-CoA hydratase: GFS03_00940.
(7) (S)-3-Hydroxytetradecanoyl-CoA <=> 3-Oxotetradecanoyl-CoA. Reaction R04739. No gene is listed for this step.
(8) 3-Oxotetradecanoyl-CoA <=> Lauroyl-CoA + Acetyl-CoA. Lauroyl-CoA + Acetyl-CoA <=> CoA + 3-Oxotetradecanoyl-CoA (R03858, EC 2.3.1.16). Catalysed by acetyl-CoA acyltransferase: GFS03_03000.
(9) Lauroyl-CoA => 2-trans-Dodecenoyl-CoA. Lauroyl-CoA + FAD <=> 2-trans-Dodecenoyl-CoA + FADH2 (R03857, EC 1.3.8.7). Catalysed by acyl-CoA dehydrogenase: GFS03_12005.
(10) 2-trans-Dodecenoyl-CoA <=> (S)-3-Hydroxydodecanoyl-CoA. (S)-3-Hydroxydodecanoyl-CoA <=> 2-trans-Dodecenoyl-CoA + H2O (R04170, EC 4.2.1.17). Catalysed by enoyl-CoA hydratase: GFS03_00940.
(11) (S)-3-Hydroxydodecanoyl-CoA <=> 3-Oxododecanoyl-CoA. Reaction R04741. No gene is listed for this step.
(12) 3-Oxododecanoyl-CoA <=> Decanoyl-CoA + Acetyl-CoA. Decanoyl-CoA + Acetyl-CoA <=> CoA + 3-Oxododecanoyl-CoA (R04742, EC 2.3.1.16). Catalysed by acetyl-CoA acyltransferase: GFS03_03000.
(13) Decanoyl-CoA => trans-Dec-2-enoyl-CoA. Decanoyl-CoA + FAD <=> trans-Dec-2-enoyl-CoA + FADH2 (R04754, EC 1.3.8.7). Catalysed by acyl-CoA dehydrogenase: GFS03_12005.
(14) trans-Dec-2-enoyl-CoA <=> (S)-Hydroxydecanoyl-CoA. (S)-Hydroxydecanoyl-CoA <=> trans-Dec-2-enoyl-CoA + H2O (R04744, EC 4.2.1.17). Catalysed by enoyl-CoA hydratase: GFS03_00940.
(15) (S)-Hydroxydecanoyl-CoA <=> 3-Oxodecanoyl-CoA. Reaction R04743. No gene is listed for this step.
(16) 3-Oxodecanoyl-CoA <=> Octanoyl-CoA + Acetyl-CoA. Octanoyl-CoA + Acetyl-CoA <=> CoA + 3-Oxodecanoyl-CoA (R03778, EC 2.3.1.16). Catalysed by acetyl-CoA acyltransferase: GFS03_03000.
(17) Octanoyl-CoA => trans-Oct-2-enoyl-CoA. Octanoyl-CoA + FAD <=> trans-Oct-2-enoyl-CoA + FADH2 (R03777, EC 1.3.8.7). Catalysed by acyl-CoA dehydrogenase: GFS03_12005.
(18) trans-Oct-2-enoyl-CoA <=> (S)-3-Hydroxyoctanoyl-CoA. (S)-3-Hydroxyoctanoyl-CoA <=> trans-Oct-2-enoyl-CoA + H2O (R04746, EC 4.2.1.17). Catalysed by enoyl-CoA hydratase: GFS03_00940.
(19) (S)-3-Hydroxyoctanoyl-CoA <=> 3-Oxooctanoyl-CoA. Reaction R04745. No gene is listed for this step.
(20) 3-Oxooctanoyl-CoA <=> Hexanoyl-CoA + Acetyl-CoA. Hexanoyl-CoA + Acetyl-CoA <=> CoA + 3-Oxooctanoyl-CoA (R04747, EC 2.3.1.16). Catalysed by acetyl-CoA acyltransferase: GFS03_03000.
(21) Hexanoyl-CoA => trans-Hex-2-enoyl-CoA. Hexanoyl-CoA + FAD <=> trans-Hex-2-enoyl-CoA + FADH2 (R04751, EC 1.3.8.7). Catalysed by acyl-CoA dehydrogenase: GFS03_12005.
(22) trans-Hex-2-enoyl-CoA <=> (S)-Hydroxyhexanoyl-CoA. (S)-Hydroxyhexanoyl-CoA <=> trans-Hex-2-enoyl-CoA + H2O (R04749, EC 4.2.1.17). Catalysed by enoyl-CoA hydratase: GFS03_00940.
(23) (S)-Hydroxyhexanoyl-CoA <=> 3-Oxohexanoyl-CoA. Reaction R04748. No gene is listed for this step.
(24) 3-Oxohexanoyl-CoA <=> Butanoyl-CoA + Acetyl-CoA. Acetyl-CoA + Butanoyl-CoA <=> CoA + 3-Oxohexanoyl-CoA (R01177, EC 2.3.1.16, 2.3.1.9). Catalysed by acetyl-CoA C-acetyltransferase: GFS03_09000, GFS03_13080, GFS03_00595, GFS03_00935, GFS03_02415, GFS03_05945, GFS03_05950; acetyl-CoA acyltransferase: GFS03_03000.
(25) Butanoyl-CoA => Crotonoyl-CoA. Butanoyl-CoA + FAD <=> FADH2 + Crotonoyl-CoA (R01175, EC 1.3.8.7). Catalysed by acyl-CoA dehydrogenase: GFS03_12005.
(26) Crotonoyl-CoA <=> (S)-3-Hydroxybutanoyl-CoA. (S)-3-Hydroxybutanoyl-CoA <=> Crotonoyl-CoA + H2O (R03026, EC 4.2.1.17). Catalysed by enoyl-CoA hydratase: GFS03_00940.
(27) (S)-3-Hydroxybutanoyl-CoA <=> Acetoacetyl-CoA. Reaction R01975. No gene is listed for this step.
(28) Acetoacetyl-CoA <=> Acetyl-CoA. 2 Acetyl-CoA <=> CoA + Acetoacetyl-CoA (R00238, EC 2.3.1.16, 2.3.1.9). Catalysed by acetyl-CoA C-acetyltransferase: GFS03_09000, GFS03_13080, GFS03_00595, GFS03_00935, GFS03_02415, GFS03_05945, GFS03_05950; acetyl-CoA acyltransferase: GFS03_03000.

[Further reactions]
Hexadecanoic acid <=> Palmitoyl-CoA. ATP + Hexadecanoic acid + CoA <=> AMP + Palmitoyl-CoA + Diphosphate (R01280, EC 6.2.1.3). Catalysed by long-chain-fatty-acid---CoA ligase: GFS03_12355, GFS03_09745.
Primary alcohol <=> Aldehyde. Primary alcohol + NAD+ <=> Aldehyde + NADH + H+ (R00623, EC 1.1.1.1). Catalysed by alcohol dehydrogenase: GFS03_03490; alcohol dehydrogenase, propanol-preferring: GFS03_03020, GFS03_03215, GFS03_05210.
Oxidized rubredoxin => Reduced rubredoxin. 2 Reduced rubredoxin + NAD+ + H+ <=> 2 Oxidized rubredoxin + NADH (R02000, EC 1.18.1.3). Catalysed by 3-phenylpropionate/trans-cinnamate dioxygenase ferredoxin reductase component: GFS03_03515, GFS03_03650.

[Modules complete in this genome]
beta-Oxidation, acyl-CoA synthesis (M00086)
